SRR9205911.asm1 (Gibbons-Lab/2021_microbiome_course_data): genome-scale metabolic model of an organism or community that the file does not name
File SRR9205911.asm1.xml.gz in the GitHub repository Gibbons-Lab/2021_microbiome_course_data.
Description: This model was built with CarveMe version 1.5.1

The model has 2003 reactions, 1245 metabolites and 520 genes. Metabolites by compartment: cytosol 832, periplasm 215, extracellular space 198.
The model file names no subsystems; reactions are grouped by the subsystem or pathway that their identifiers have in BiGG, VMH, KEGG or MetaCyc, so a group may be only a fragment of its pathway.

Subsystems (reactions, genes):
- Exchange and demand reactions: 191, 0
- Transport, Inner Membrane: 153, 46
- Transport: 104, 55
- Nucleotide Salvage Pathway: 102, 45
- Alternate Carbon Metabolism: 94, 75
- Glycerophospholipid metabolism: 94, 12
- Cofactor and Prosthetic Group Biosynthesis: 90, 77
- PHAs Metabolism: 70, 3
- Transport, Outer Membrane Porin: 66, 2
- Inorganic Ion Transport and Metabolism: 51, 35
- Cell Envelope Biosynthesis: 46, 28
- Nucleotide Metabolism: 46, 18
- Transport, extracellular: 32, 20
- Amino Acid Metabolism: 30, 20
- Glycolysis / Gluconeogenesis: 29, 36
- Purine and Pyrimidine Biosynthesis: 28, 28
- Reactions with no subsystem: 27, 21
- Arginine and proline metabolism: 26, 21
- Murein Recycling: 23, 10
- Methionine Metabolism: 23, 12
- Oxidative Phosphorylation: 23, 26
- Transport, Outer Membrane: 22, 7
- Histidine metabolism: 21, 15
- Pyruvate metabolism: 20, 24
- Valine, leucine, and isoleucine metabolism: 20, 15
- Pyrimidine metabolism: 19, 5
- Tyrosine, Tryptophan, and Phenylalanine Metabolism: 18, 16
- Butanoate metabolism: 17, 12
- Membrane Lipid Metabolism: 16, 9
- Folate Metabolism: 16, 15
- Transport, solvent extrusion: 16, 7
- Threonine and Lysine Metabolism: 16, 21
- Fatty Acid Metabolism: 16, 6
- Cysteine Metabolism: 15, 15
- Cofactor and Prosthetic Group Metabolism: 15, 19
- Glycine and Serine Metabolism: 14, 15
- Amino acids and related molecules: 13, 12
- Citric Acid Cycle: 12, 12
- Pentose phosphate pathway: 12, 10
- Xenobiotic tolerance: 11, 3
- Nucleotides and nucleic acids: 10, 6
- ATP-driven transport: 10, 4
- Starch and sucrose metabolism: 10, 11
- Alanine and Aspartate Metabolism: 9, 10
- Central Metabolism: 8, 12
- Purine metabolism: 8, 5
- Polyprenyl Metabolism: 8, 4
- Glutamate metabolism: 8, 10
- Murein Biosynthesis: 8, 5
- Metabolite Repair: 8, 1
- Lysine biosynthesis: 7, 6
- Glycine, serine and threonine metabolism: 7, 9
- NAD Metabolism: 7, 6
- Lipid Metabolism: 7, 4
- Fructose and mannose metabolism: 6, 4
- Carbohydrates and related molecules: 6, 4
- Folate biosynthesis: 6, 3
- Valine, leucine and isoleucine degradation: 6, 3
- Iron uptake and metabolism: 6, 4
- Lipids: 5, 6
- Fatty Acid Degradation: 5, 6
- Nucleotides: 5, 2
- Transport, ABC system: 5, 5
- Nitrogen metabolism: 5, 4
- Methylglyoxal Metabolism: 5, 7
- Aromatic Compound degradation: 5, 2
- Fatty acid activation: 5, 5
- Anaplerotic Reactions: 5, 5
- Propanoate metabolism: 4, 2
- Selenoamino acid metabolism: 4, 3
- Energy Production and Conversion: 4, 3
- Alginate biosynthesis: 4, 2
- Pyrimidine catabolism: 4, 2
- Heavy Metal Tolerance: 4, 2
- Redox Metabolism: 4, 4
- Galactose metabolism: 4, 3
- Glyoxylate and dicarboxylate metabolism: 4, 4
- Fatty acid synthesis: 4, 6
- Terpenoid backbone biosynthesis: 4, 3
- Xylan Metabolism: 4, 2
- Carbohydrate Metabolism: 3, 2
- Pentose and glucuronate interconversions: 3, 2
- Amino acid metabolism: Valine, Leucine and Isoleucine biosynthesis: 3, 2
- Riboflavin metabolism: 3, 4
- Purine metabolism (De novo): 3, 4
- Sulfur metabolism: 3, 1
- Phenylalanine, tyrosine and tryptophan biosynthesis: 3, 2
- Nicotinate and nicotinamide metabolism: 3, 1
- Secondary transporters: 3, 3
- Alternate Carbon and Nitrogen source, D Amino acids Metabolism: 3, 1
- One carbon pool by folate: 3, 5
- Stickland Reaction: 3, 2
- Channel-type facilitator: 3, 6
- Cell Wall/Membrane/Envelope Metabolism: 3, 3
- TCA cycle: 3, 5
- Pantothenate and CoA biosynthesis: 2, 2
- Transport of unknown mechanism: 2, 0
- beta-Alanine metabolism: 2, 3
- ROS Detoxification: 2, 3
- Energy Metabolism: 2, 3
- Glucan Metabolism: 2, 2
- Mannan Metabolism: 2, 1
- Biomass and maintenance functions: 2, 2
- Gluconeogenesis: 2, 1
- Aminosugar metabolism: 2, 3
- Alternate Carbon: 1, 1
- Urea cycle and metabolism of amino groups: 1, 0
- PHB byosynthesis: 1, 1
- Aminosugars metabolism: 1, 0
- Alternate Carbon, Butanediol Metabolism: 1, 1
- Amino acid metabolism: Cysteine and Methionine metabolism: 1, 1
- IMP Biosynthesis: 1, 2
- Glycerolipid metabolism: 1, 3
- Ubiquinone Biosynthesis: 1, 1
- Cofactor and Prosthetic Group Biosynthesis, Pantothenate and CoA Biosynthesis: 1, 1
- Urea cycle/amino group metabolism: 1, 1
- Cell Envelope Biosynthesis, Cellulose Metabolism: 1, 1
- Other Amino Acid Metabolism: 1, 2
- Other function: 1, 1
- Membrane bioenergetics: 1, 2
- Cholesterol metabolism: 1, 3
- Alternate Carbon, Ascorbate and Aldarate Metabolism: 1, 0
- Putative Transporters: 1, 1
- Glyoxylate Metabolism: 1, 1
- Photorespiration/Glyoxylate Degredation: 1, 1
- Glutathione metabolism: 1, 2
- Teichoic acid biosynthesis: 1, 1
- Sulfite metabolism: 1, 0
- Citrate cycle (TCA cycle): 1, 1
- Fatty acid elongation: 1, 5
- Laminarine Metabolism: 1, 2
- Lysine metabolism: 1, 1
- Cofactor and Prosthetic Group Biosynthesis, Terpenoid backbone biosynthesis: 1, 1
- Inositol phosphate metabolism: 1, 0
- Cofactor biosynthesis: Folate biosynthesis: 1, 2
- Other: 1, 0
- Nitrite metabolism: 1, 1
- Ubiquinone and other terpenoid-quinone biosynthesis: 1, 0
- Vitamin B6 metabolism: 1, 0
- Aromatic Compounds Degradation, Phenylacetyl CoA Catabolom: 1, 0
- Vitamins and Cofactor Biosynthesis: 1, 1
- CoA Biosynthesis: 1, 1
- Translation: 1, 1
- PEP-dependent transporter: 1, 1
- Glycogen and sucrose metabolism: 1, 1
- Thiamine metabolism: 1, 0
- Tryptophan metabolism: 1, 2
- Peptidoglycan Metabolism: 1, 1

Biomass reaction Biomass reaction: 0.000223 10-Formyltetrahydrofolate + 0.513689 L-Alanine + 0.000223 S-Adenosyl-L-methionine + 0.295792 L-Arginine + 0.241055 L-Asparagine + 0.241055 L-Aspartate + 54.1248 ATP + 0.005205 Calcium + 0.005205 Chloride + 0.000576 Coenzyme A + 0.0001 Co2+ + 0.133508 CTP + 0.000709 Copper + 0.09158 L-Cysteine + 0.026166 DATP + 0.027017 DCTP + 0.027017 DGTP + 0.026166 DTTP + 0.000223 Flavin adenine dinucleotide oxidized + 0.006715 Fe2+ + 0.007808 Iron (Fe3+) + 0.26316 L-Glutamine + 0.26316 L-Glutamate + 0.612638 Glycine + 0.215096 GTP + 48.6015 H2O + 0.094738 L-Histidine + 0.290529 L-Isoleucine + 0.195193 Potassium + 0.450531 L-Leucine + 0.343161 L-Lysine + 0.153686 L-Methionine + 0.008675 Magnesium + 0.000223 5,10-Methylenetetrahydrofolate + 0.000691 Manganese + 0.0001 Menaquinol 8 + 0.001831 Nicotinamide adenine dinucleotide + 0.000447 Nicotinamide adenine dinucleotide phosphate + 0.185265 L-Phenylalanine + 0.221055 L-Proline + 0.000223 Pyridoxal 5'-phosphate + 0.000223 Riboflavin C17H20N4O6 + 0.215792 L-Serine + 0.004338 Sulfate + 0.000223 5,6,7,8-Tetrahydrofolate + 0.000223 Thiamine diphosphate + 0.253687 L-Threonine + 0.056843 L-Tryptophan + 0.137896 L-Tyrosine + 0.1 Undecaprenyl-diphospho-N-acetylmuramoyl-(N-acetylglucosamine)-L-ala-D-glu-meso-2,6-diaminopimeloyl-D-ala-D-ala + 0.144104 UTP + 0.423162 L-Valine + 0.000341 Zinc => 53.95 ADP + 53.95 H+ + 53.9457 Phosphate + 0.773903 Diphosphate